One subsystem of 1249651.3 (emmamglass/PATHGENN), a genome-scale metabolic model of Ehrlichia chaffeensis str. Heartland: 6 reactions and 7 genes.
The model file names no subsystems; reactions are grouped by the subsystem or pathway that their identifiers have in BiGG, VMH, KEGG or MetaCyc, so a group may be only a fragment of its pathway.
Gene identifiers with a prefix, such as echa:ECHHL_0752, appear to be sequence matches in KEGG and can belong to other species.

1. Biotin:CoA ligase (AMP-forming), EC 6.2.1.11, 6.3.4.10, 6.3.4.11
   BIOT + ATP => Biotinyl-5-AMP + PPi  (cytosol)
   Genes: echa:ECHHL_0752

2. Biotinyl-5'-AMP:apo-[carboxylase] ligase (AMP-forming), EC 6.3.4.10, 6.3.4.11, 6.3.4.15
   Apo-[carboxylase] + Biotinyl-5-AMP <=> Holo-[carboxylase] + AMP + 2 H+  (cytosol)
   Genes: echa:ECHHL_0752

3. 6-Carboxyhexanoyl-Coa:L-Alanine C-Carboxyhexanoyltransferase (Decarboxylating), EC 2.3.1.47
   L-Alanine + Pimeloyl-CoA + H+ <=> 8-Amino-7-oxononanoate + CoA + CO2  (cytosol)
   Genes: echa:ECHHL_0835

4. 7,8-diaminonanoate transaminase, EC 2.6.1.62
   S-Adenosyl-L-methionine + 8-Amino-7-oxononanoate <=> S-Adenosyl-4-methylthio-2-oxobutanoate + 7-8-Diaminononanoate  (cytosol)
   Genes: ech:ECH_0666

5. 7,8-Diaminononanoate:carbon-dioxide cyclo-ligase, EC 6.3.3.3
   7-8-Diaminononanoate + ATP + CO2 => Dethiobiotin + ADP + Phosphate + 3 H+  (cytosol)
   Genes: sgl:SG1466 or ech:ECH_1110

6. S-Adenosyl-L-Methionine:Malonyl-Coa O-Methyltransferase, EC 2.1.1.197
   S-Adenosyl-L-methionine + Malonyl-CoA <=> Malonyl-CoA methyl ester + S-Adenosyl-homocysteine  (cytosol)
   Genes: ech:ECH_0035 or psal:PSLF89_480

Subsystem: Biotin metabolism